A KEGG organism pathway
Organism: Methylorubrum populi (Prokaryotes > Bacteria > Alphaproteobacteria > Methylorubrum)
Projected from a reference pathway through KEGG orthologs, so not all of it need apply to this organism.

[Reaction sequence 1]
Step 1: IMP => Xanthosine 5'-phosphate. IMP + NAD+ + H2O <=> Xanthosine 5'-phosphate + NADH + H+ (R01130, EC 1.1.1.205). Catalysed by IMP dehydrogenase: Mpop_3122.
Step 2: Xanthosine 5'-phosphate => GMP. ATP + Xanthosine 5'-phosphate + Ammonia <=> AMP + Diphosphate + GMP (R01230, EC 6.3.5.2). Catalysed by GMP synthase (glutamine-hydrolysing): Mpop_0165, Mpop_3113, Mpop_3633. Alternatively: ATP + Xanthosine 5'-phosphate + L-Glutamine + H2O <=> AMP + Diphosphate + GMP + L-Glutamate (R01231, EC 6.3.5.2). Catalysed by GMP synthase (glutamine-hydrolysing): Mpop_0165, Mpop_3113, Mpop_3633.
Step 3: GMP <=> GDP. ATP + GMP <=> ADP + GDP (R00332, EC 2.7.4.8). Catalysed by guanylate kinase: Mpop_1953.
Step 4: GDP <=> GTP. ATP + GDP <=> ADP + GTP (R00330, EC 2.7.4.6). Catalysed by nucleoside-diphosphate kinase: Mpop_1974.

[Reaction sequence 2]
Step 1: UMP <=> UDP. ATP + UMP <=> ADP + UDP (R00158, EC 2.7.4.22). Catalysed by uridylate kinase: Mpop_2035.
Step 2: UDP <=> UTP. ATP + UDP <=> ADP + UTP (R00156, EC 2.7.4.6). Catalysed by nucleoside-diphosphate kinase: Mpop_1974.
Step 3: UTP => CTP. ATP + UTP + Ammonia <=> ADP + Orthophosphate + CTP (R00571, EC 6.3.4.2). Catalysed by CTP synthase: Mpop_5202. Alternatively: ATP + UTP + L-Glutamine + H2O <=> ADP + Orthophosphate + CTP + L-Glutamate (R00573, EC 6.3.4.2). Catalysed by CTP synthase: Mpop_5202.
Step 4: CTP <=> CDP. ATP + CDP <=> ADP + CTP (R00570, EC 2.7.4.6). Catalysed by nucleoside-diphosphate kinase: Mpop_1974.

[Reaction sequence 3 (genes listed for only part of it)]
Step 1: AMP => IMP. Reaction R00181. No gene is listed for this step.
Step 2: IMP => Inosine. IMP + H2O <=> Inosine + Orthophosphate (R01126, EC 3.1.3.5). Catalysed by 5'/3'-nucleotidase: Mpop_4752; 5'-nucleotidase / UDP-sugar diphosphatase: Mpop_1472.
Step 3: From the substrate of step 1: AMP => Adenosine. AMP + H2O <=> Adenosine + Orthophosphate (R00183, EC 3.1.3.5). Catalysed by 5'/3'-nucleotidase: Mpop_4752; 5'-nucleotidase / UDP-sugar diphosphatase: Mpop_1472.
Step 4: Adenosine => Inosine. Adenosine + H2O <=> Inosine + Ammonia (R01560, EC 3.5.4.4). Catalysed by purine-nucleoside/S-methyl-5'-thioadenosine phosphorylase / adenosine deaminase: Mpop_3006.
Step 5: Inosine <=> Hypoxanthine. Inosine + Orthophosphate <=> Hypoxanthine + alpha-D-Ribose 1-phosphate (R01863, EC 2.4.2.1). Catalysed by purine-nucleoside phosphorylase: Mpop_3148; purine-nucleoside/S-methyl-5'-thioadenosine phosphorylase / adenosine deaminase: Mpop_3006.
Step 6: Hypoxanthine => Xanthine. Hypoxanthine + NAD+ + H2O <=> Xanthine + NADH + H+ (R01768, EC 1.17.1.4). Catalysed by xanthine dehydrogenase YagR molybdenum-binding subunit: Mpop_0053, Mpop_0760, Mpop_2933, Mpop_3954; xanthine dehydrogenase YagS FAD-binding subunit: Mpop_0759, Mpop_2932, Mpop_3953; xanthine dehydrogenase YagT iron-sulfur-binding subunit: Mpop_0758, Mpop_2931, Mpop_3952.
Step 7: Xanthine => Urate. Xanthine + NAD+ + H2O <=> Urate + NADH + H+ (R02103, EC 1.17.1.4). Catalysed by xanthine dehydrogenase YagR molybdenum-binding subunit: Mpop_0053, Mpop_0760, Mpop_2933, Mpop_3954; xanthine dehydrogenase YagS FAD-binding subunit: Mpop_0759, Mpop_2932, Mpop_3953; xanthine dehydrogenase YagT iron-sulfur-binding subunit: Mpop_0758, Mpop_2931, Mpop_3952.

[Reaction sequence 4]
Step 1: IMP => N6-(1,2-Dicarboxyethyl)-AMP. GTP + IMP + L-Aspartate <=> GDP + Orthophosphate + N6-(1,2-Dicarboxyethyl)-AMP (R01135, EC 6.3.4.4). Catalysed by adenylosuccinate synthase: Mpop_0940.
Step 2: N6-(1,2-Dicarboxyethyl)-AMP => AMP. N6-(1,2-Dicarboxyethyl)-AMP <=> Fumarate + AMP (R01083, EC 4.3.2.2). Catalysed by adenylosuccinate lyase: Mpop_0937.
Step 3: AMP <=> ADP. ATP + AMP <=> 2 ADP (R00127, EC 2.7.4.3). Catalysed by adenylate kinase: Mpop_2143.
Step 4: ADP <=> ATP. ATP + NDP <=> ADP + Nucleoside triphosphate (R00331, EC 2.7.4.6). Catalysed by nucleoside-diphosphate kinase: Mpop_1974.

[Reaction sequence 5]
Step 1: GMP => Guanosine. GMP + H2O <=> Guanosine + Orthophosphate (R01227, EC 3.1.3.5). Catalysed by 5'/3'-nucleotidase: Mpop_4752; 5'-nucleotidase / UDP-sugar diphosphatase: Mpop_1472.
Step 2: Guanosine <=> Guanine. Guanosine + Orthophosphate <=> Guanine + alpha-D-Ribose 1-phosphate (R02147, EC 2.4.2.1). Catalysed by purine-nucleoside phosphorylase: Mpop_3148; purine-nucleoside/S-methyl-5'-thioadenosine phosphorylase / adenosine deaminase: Mpop_3006.
Step 3: Guanine => Xanthine. Guanine + H2O <=> Xanthine + Ammonia (R01676, EC 3.5.4.3). Catalysed by guanine deaminase: Mpop_1087, Mpop_3332.
Step 4: Xanthine => Urate. Reaction R02103 (Mpop_0053, Mpop_0760, Mpop_2933, Mpop_3954, Mpop_0759, Mpop_2932, Mpop_3953, Mpop_0758, Mpop_2931, Mpop_3952), as in step 7 of reaction sequence 3.

[Reaction sequence 6]
Step 1: ADP => dADP. dADP + Thioredoxin disulfide + H2O <=> Thioredoxin + ADP (R02017, EC 1.17.4.1). Catalysed by ribonucleoside-diphosphate reductase alpha chain: Mpop_1037.
Step 2: dADP <=> dATP. ATP + dADP <=> ADP + dATP (R01137, EC 2.7.4.6). Catalysed by nucleoside-diphosphate kinase: Mpop_1974.
Step 3: New starting compound: GDP => dGDP. dGDP + Thioredoxin disulfide + H2O <=> GDP + Thioredoxin (R02019, EC 1.17.4.1). Catalysed by ribonucleoside-diphosphate reductase alpha chain: Mpop_1037.
Step 4: dGDP <=> dGTP. ATP + dGDP <=> ADP + dGTP (R01857, EC 2.7.4.6). Catalysed by nucleoside-diphosphate kinase: Mpop_1974.
Step 5: New starting compound: CDP => dCDP. dCDP + Thioredoxin disulfide + H2O <=> Thioredoxin + CDP (R02024, EC 1.17.4.1). Catalysed by ribonucleoside-diphosphate reductase alpha chain: Mpop_1037.
Step 6: dCDP <=> dCTP. ATP + dCDP <=> ADP + dCTP (R02326, EC 2.7.4.6). Catalysed by nucleoside-diphosphate kinase: Mpop_1974.
Step 7: New starting compound: UDP <=> dUDP. dUDP + Thioredoxin disulfide + H2O <=> Thioredoxin + UDP (R02018, EC 1.17.4.1). Catalysed by ribonucleoside-diphosphate reductase alpha chain: Mpop_1037.
Step 8: dUDP <=> dUTP. ATP + dUDP <=> ADP + dUTP (R02331, EC 2.7.4.6). Catalysed by nucleoside-diphosphate kinase: Mpop_1974.

[Reaction sequence 7]
Step 1: UDP <=> dUDP. Reaction R02018 (Mpop_1037), as in step 7 of reaction sequence 6.
Step 2: dUDP <=> dUTP. Reaction R02331 (Mpop_1974), as in step 8 of reaction sequence 6.
Step 3: dUTP => dUMP. dUTP + H2O <=> dUMP + Diphosphate (R02100, EC 3.6.1.23). Catalysed by dUTP diphosphatase: Mpop_1523.
Step 4: dUMP => dTMP. dUMP + 5,10-Methylenetetrahydrofolate <=> Dihydrofolate + dTMP (R02101, EC 2.1.1.45). Catalysed by thymidylate synthase: Mpop_2782.
Step 5: dTMP => dTDP. ATP + dTMP <=> ADP + dTDP (R02094, EC 2.7.4.9). Catalysed by dTMP kinase: Mpop_4707.
Step 6: dTDP <=> dTTP. ATP + dTDP <=> ADP + dTTP (R02093, EC 2.7.4.6). Catalysed by nucleoside-diphosphate kinase: Mpop_1974.

[Further reactions]
* AMP => Adenine. AMP + H2O <=> Adenine + D-Ribose 5-phosphate (R00182, EC 3.2.2.4). Catalysed by AMP nucleosidase: Mpop_0681.
* Adenine <=> AMP. AMP + Diphosphate <=> Adenine + 5-Phospho-alpha-D-ribose 1-diphosphate (R00190, EC 2.4.2.7). Catalysed by adenine phosphoribosyltransferase: Mpop_0575.
* Adenine => Hypoxanthine. Adenine + H2O <=> Hypoxanthine + Ammonia (R01244, EC 3.5.4.2). Catalysed by adenine deaminase: Mpop_3626.
* Hypoxanthine => IMP. IMP + Diphosphate <=> Hypoxanthine + 5-Phospho-alpha-D-ribose 1-diphosphate (R01132, EC 2.4.2.8). Catalysed by hypoxanthine phosphoribosyltransferase: Mpop_2981.
* dGTP => Deoxyguanosine. dGTP + H2O <=> Deoxyguanosine + Triphosphate (R01856, EC 3.1.5.1). Catalysed by dGTPase: Mpop_2521, Mpop_3584, Mpop_4057.
* dGMP => Deoxyguanosine. dGMP + H2O <=> Deoxyguanosine + Orthophosphate (R01968, EC 3.1.3.5, 3.1.3.89). Catalysed by 5'/3'-nucleotidase: Mpop_4752; 5'-nucleotidase: Mpop_4823; 5'-nucleotidase / UDP-sugar diphosphatase: Mpop_1472.
* Deoxyguanosine <=> Guanine. Deoxyguanosine + Orthophosphate <=> Guanine + 2-Deoxy-D-ribose 1-phosphate (R01969, EC 2.4.2.1). Catalysed by purine-nucleoside phosphorylase: Mpop_3148.
* Guanine => GMP. GMP + Diphosphate <=> Guanine + 5-Phospho-alpha-D-ribose 1-diphosphate (R01229, EC 2.4.2.8). Catalysed by hypoxanthine phosphoribosyltransferase: Mpop_2981.
* dGMP <=> dGDP. ATP + dGMP <=> ADP + dGDP (R02090, EC 2.7.4.8). Catalysed by guanylate kinase: Mpop_1953.
* Cytosine => Uracil. Cytosine + H2O <=> Uracil + Ammonia (R00974, EC 3.5.4.1). Catalysed by cytosine/creatinine deaminase: Mpop_1091.
* Uracil => UMP. UMP + Diphosphate <=> Uracil + 5-Phospho-alpha-D-ribose 1-diphosphate (R00966, EC 2.4.2.9). Catalysed by uracil phosphoribosyltransferase: Mpop_1694.
* UMP => Uridine. UMP + H2O <=> Uridine + Orthophosphate (R00963, EC 3.1.3.5). Catalysed by 5'/3'-nucleotidase: Mpop_4752; 5'-nucleotidase / UDP-sugar diphosphatase: Mpop_1472.
* CMP => Cytidine. CMP + H2O <=> Cytidine + Orthophosphate (R00511, EC 3.1.3.5). Catalysed by 5'/3'-nucleotidase: Mpop_4752; 5'-nucleotidase / UDP-sugar diphosphatase: Mpop_1472.
* CMP <=> CDP. ATP + CMP <=> ADP + CDP (R00512, EC 2.7.4.25). Catalysed by CMP/dCMP kinase: Mpop_2086.
* Cytidine => Uridine. Cytidine + H2O <=> Uridine + Ammonia (R01878, EC 3.5.4.5). Catalysed by cytidine deaminase: Mpop_3149.
* dUMP => dUDP. ATP + dUMP <=> ADP + dUDP (R02098, EC 2.7.4.9). Catalysed by dTMP kinase: Mpop_4707.
* dUMP => Deoxyuridine. dUMP + H2O <=> Deoxyuridine + Orthophosphate (R02102, EC 3.1.3.5, 3.1.3.89). Catalysed by 5'/3'-nucleotidase: Mpop_4752; 5'-nucleotidase: Mpop_4823; 5'-nucleotidase / UDP-sugar diphosphatase: Mpop_1472.
* dCMP => Deoxycytidine. dCMP + H2O <=> Deoxycytidine + Orthophosphate (R01664, EC 3.1.3.5, 3.1.3.89). Catalysed by 5'/3'-nucleotidase: Mpop_4752; 5'-nucleotidase: Mpop_4823; 5'-nucleotidase / UDP-sugar diphosphatase: Mpop_1472.
* dCMP <=> dCDP. ATP + dCMP <=> ADP + dCDP (R01665, EC 2.7.4.25). Catalysed by CMP/dCMP kinase: Mpop_2086.
* Deoxycytidine => Deoxyuridine. Deoxycytidine + H2O <=> Deoxyuridine + Ammonia (R02485, EC 3.5.4.5). Catalysed by cytidine deaminase: Mpop_3149.
* dCTP => dUTP. dCTP + H2O <=> dUTP + Ammonia (R02325, EC 3.5.4.13). Catalysed by dCTP deaminase: Mpop_0436.
* dTMP => Thymidine. dTMP + H2O <=> Thymidine + Orthophosphate (R01569, EC 3.1.3.5, 3.1.3.89). Catalysed by 5'/3'-nucleotidase: Mpop_4752; 5'-nucleotidase: Mpop_4823; 5'-nucleotidase / UDP-sugar diphosphatase: Mpop_1472.
* Thymidine <=> Thymine. Thymidine + Orthophosphate <=> Thymine + 2-Deoxy-D-ribose 1-phosphate (R01570, EC 2.4.2.4). Catalysed by thymidine phosphorylase: Mpop_3146.
* dTTP => dTMP. dTTP + H2O <=> dTMP + Diphosphate (R11323, EC 3.6.1.9, 3.6.1.-). Catalysed by nucleoside triphosphate diphosphatase: Mpop_4386; nucleoside triphosphate pyrophosphatase: Mpop_1491, Mpop_2752.
* Adenosine <=> Adenine. Adenosine + Orthophosphate <=> Adenine + alpha-D-Ribose 1-phosphate (R01561, EC 2.4.2.1). Catalysed by purine-nucleoside phosphorylase: Mpop_3148; purine-nucleoside/S-methyl-5'-thioadenosine phosphorylase / adenosine deaminase: Mpop_3006.
* Xanthine => Xanthosine 5'-phosphate. Xanthosine 5'-phosphate + Diphosphate <=> Xanthine + 5-Phospho-alpha-D-ribose 1-diphosphate (R02142, EC 2.4.2.8). Catalysed by hypoxanthine phosphoribosyltransferase: Mpop_2981.
* Xanthosine 5'-phosphate => Xanthosine. Xanthosine 5'-phosphate + H2O <=> Xanthosine + Orthophosphate (R02719, EC 3.1.3.5). Catalysed by 5'/3'-nucleotidase: Mpop_4752; 5'-nucleotidase / UDP-sugar diphosphatase: Mpop_1472.
* Xanthosine <=> Xanthine. Xanthosine + Orthophosphate <=> Xanthine + alpha-D-Ribose 1-phosphate (R02297, EC 2.4.2.1). Catalysed by purine-nucleoside phosphorylase: Mpop_3148.
* ATP => AMP. ATP + H2O <=> AMP + Diphosphate (R00087, EC 3.6.1.9). Catalysed by nucleoside triphosphate diphosphatase: Mpop_4386.
* GTP => GMP. GTP + H2O <=> GMP + Diphosphate (R00426, EC 3.6.1.9). Catalysed by nucleoside triphosphate diphosphatase: Mpop_4386.
* UTP => UMP. UTP + H2O <=> UMP + Diphosphate (R00662, EC 3.6.1.9, 3.6.1.-). Catalysed by nucleoside triphosphate diphosphatase: Mpop_4386; nucleoside triphosphate pyrophosphatase: Mpop_1491, Mpop_2752.
* CTP => CMP. CTP + H2O <=> CMP + Diphosphate (R00515, EC 3.6.1.9, 3.6.1.-). Catalysed by nucleoside triphosphate diphosphatase: Mpop_4386; nucleoside triphosphate pyrophosphatase: Mpop_1491, Mpop_2752.
* XTP => Xanthosine 5'-phosphate. XTP + H2O <=> Xanthosine 5'-phosphate + Diphosphate (R02720, EC 3.6.1.66). Catalysed by XTP/dITP diphosphohydrolase: Mpop_0470.
* dIDP <=> dITP. ATP + dIDP <=> ADP + dITP (R03530, EC 2.7.4.6). Catalysed by nucleoside-diphosphate kinase: Mpop_1974.
* dITP => 2'-Deoxyinosine 5'-phosphate. dITP + H2O <=> 2'-Deoxyinosine 5'-phosphate + Diphosphate (R03531, EC 3.6.1.66). Catalysed by XTP/dITP diphosphohydrolase: Mpop_0470.
* 2'-Deoxyinosine 5'-phosphate => Deoxyinosine. 2'-Deoxyinosine 5'-phosphate + H2O <=> Deoxyinosine + Orthophosphate (R12958, EC 3.1.3.5, 3.1.3.89). Catalysed by 5'/3'-nucleotidase: Mpop_4752; 5'-nucleotidase: Mpop_4823; 5'-nucleotidase / UDP-sugar diphosphatase: Mpop_1472.
* Deoxyinosine <=> Hypoxanthine. Deoxyinosine + Orthophosphate <=> Hypoxanthine + 2-Deoxy-D-ribose 1-phosphate (R02748, EC 2.4.2.1). Catalysed by purine-nucleoside phosphorylase: Mpop_3148.
* IDP <=> ITP. ATP + IDP <=> ADP + ITP (R00722, EC 2.7.4.6). Catalysed by nucleoside-diphosphate kinase: Mpop_1974.
* dAMP <=> dADP. ATP + dAMP <=> ADP + dADP (R01547, EC 2.7.4.3). Catalysed by adenylate kinase: Mpop_2143.
* dAMP => Deoxyadenosine. dAMP + H2O <=> Deoxyadenosine + Orthophosphate (R02088, EC 3.1.3.5, 3.1.3.89). Catalysed by 5'/3'-nucleotidase: Mpop_4752; 5'-nucleotidase: Mpop_4823; 5'-nucleotidase / UDP-sugar diphosphatase: Mpop_1472.
* Deoxyadenosine <=> Adenine. Deoxyadenosine + Orthophosphate <=> Adenine + 2-Deoxy-D-ribose 1-phosphate (R02557, EC 2.4.2.1). Catalysed by purine-nucleoside phosphorylase: Mpop_3148.

The pathway described above: Nucleotide metabolism - Methylorubrum populi
KEGG pathway mpo01232
Class: Pathway map

[Modules complete in this genome]
* Adenine ribonucleotide biosynthesis, IMP => ADP,ATP (M00049)
* Guanine ribonucleotide biosynthesis, IMP => GDP,GTP (M00050)
* Pyrimidine ribonucleotide biosynthesis, UMP => UDP/UTP,CDP/CTP (M00052)
* Guanine ribonucleotide degradation, GMP => Urate (M00959)
* Adenine ribonucleotide degradation, AMP => Urate (M00958)
